Glycine, serine, alanine, and threonine metabolism in Escherichia coli DEC3F
Subsystem of AGORA2 Escherichia coli DEC3F, a genome-scale metabolic model of Escherichia coli DEC3F, version 2.01. It holds 21 reactions and 33 genes.

- L-aspartate + ATP → 4-Phospho-L-aspartate + ADP in the cytosol. aspartate kinase, irreversible, encoded by 868148.3.1993.peg or 868148.3.316.peg or 868148.3.5063.peg.
- L-Aspartate 4-semialdehyde + NADP+ + phosphate ⇌ 4-Phospho-L-aspartate + H+ + NADPH in the cytosol. aspartate-semialdehyde dehydrogenase (EC 1.2.1.11), encoded by 868148.3.4528_2.peg.
- Choline + NAD+ → betaine aldehyde + H+ + NADH in the cytosol. choline dehydrogenase (EC 1.1.1.-, 1.1.1.1), encoded by BC72_RS21515 or (BC72_RS21420 or BC72_RS23435 or BC72_RS14745 or WP_001476184.1 or BC72_RS03230 or BC72_RS16000).
- betaine aldehyde + H2O + NAD+ → glycine betaine + 2 H+ + NADH in the cytosol. betaine-aldehyde dehydrogenase (EC 1.2.1.8), encoded by BC72_RS21510.
- betaine aldehyde + H2O + NADP+ → glycine betaine + 2 H+ + NADPH in the cytosol. betaine-aldehyde dehydrogenase (EC 1.2.1.8), encoded by BC72_RS21510.
- L-homoserine + NAD+ ⇌ L-Aspartate 4-semialdehyde + H+ + NADH in the cytosol. homoserine dehydrogenase (NADH) (EC 1.1.1.3), encoded by 868148.3.316_1.peg or 868148.3.5063_1.peg.
- L-homoserine + NADP+ ⇌ L-Aspartate 4-semialdehyde + H+ + NADPH in the cytosol. homoserine dehydrogenase (NADPH) (EC 1.1.1.3), encoded by 868148.3.316.peg or 868148.3.5063.peg.
- ATP + L-homoserine → ADP + H+ + O-phosphonato-L-homoserine(2-) in the cytosol. homoserine kinase (EC 2.7.1.39), encoded by 868148.3.317_6.peg.
- H2O + O-phosphonato-L-homoserine(2-) → phosphate + L-threonine in the cytosol. Threonine Synthase (EC 4.2.3.1), encoded by 868148.3.318.peg.
- L-threonine → Acetaldehyde + Glycine in the cytosol. Threonine aldolase, encoded by 868148.3.1263.peg.
- Glycine + H+ + Lipoylprotein → S-Aminomethyldihydrolipoylprotein + CO2 in the cytosol. glycine-cleavage complex (EC 1.4.4.2), encoded by BC72_RS06435.
- S-Aminomethyldihydrolipoylprotein + 5,6,7,8-Tetrahydrofolate → Dihydrolipolprotein + 5,10-Methylenetetrahydrofolate + Ammonium in the cytosol. glycine cleavage complex (EC 2.1.2.10), encoded by (BC72_RS06425 and BC72_RS06430) or (WP_001028618.1 or BC72_RS08280).
- Dihydrolipolprotein + NAD+ → H+ + Lipoylprotein + NADH in the cytosol. glycine-cleavage complex (EC 1.8.1.4), encoded by BC72_RS22355 or (BC72_RS06435 and BC72_RS06430) or unknown genes and BC72_RS06430).
- L-serine + 5,6,7,8-Tetrahydrofolate ⇌ Glycine + H2O + 5,10-Methylenetetrahydrofolate in the cytosol. Glycine Hydroxymethyltransferase, Reversible (EC 2.1.2.1), encoded by 868148.3.3691.peg.
- Acetyl-CoA + Glycine ⇌ L-2-amino-3-oxobutanoic acid + CoA in the cytosol. glycine C-acetyltransferase (EC 2.3.1.29), encoded by 868148.3.4772_4.peg.
- NAD+ + L-threonine → L-2-amino-3-oxobutanoic acid + H+ + NADH in the cytosol. L-threonine dehydrogenase (EC 1.1.1.103), encoded by 868148.3.4771.peg.
- L-threonine → 2-Oxobutanoate + Ammonium in the cytosol. L-Threonine Deaminase (EC 4.3.1.19), encoded by 868148.3.4272_2.peg or 868148.3.4847_3.peg.
- H2O + H+ + O-Carbamoyl-L-serine ⇌ CO2 + 2 Ammonium + Pyruvate in the cytosol. O-carbamoyl-L-serine ammonia-lyase (decarboxylating; pyruvate-forming), encoded by WP_000626399.1.
- 3-phosphonatooxypyruvate(3-) + L-glutamate → 2-Oxoglutarate + O-Phospho-L-serine in the cytosol. Phosphoserine Transaminase (EC 2.6.1.52), encoded by 868148.3.1343_2.peg.
- H2O + O-Phospho-L-serine → phosphate + L-serine in the cytosol. Phosphoserine Phosphatase (L-Serine) (EC 3.1.3.3), encoded by 868148.3.299_4.peg.
- D-serine → Ammonium + Pyruvate in the cytosol. d_Serine deaminase (EC 4.3.1.18), encoded by BC72_RS08875 or WP_000426437.1.

Genes: 868148.3.4528_2.peg, 868148.3.1993.peg, 868148.3.316.peg, 868148.3.5063.peg, BC72_RS21510, BC72_RS21515, BC72_RS21420, BC72_RS23435, BC72_RS14745, WP_001476184.1, BC72_RS03230, BC72_RS16000, BC72_RS06435, BC72_RS06425, BC72_RS06430, WP_001028618.1, BC72_RS08280, BC72_RS22355, 868148.3.3691.peg, 868148.3.4772_4.peg, 868148.3.316_1.peg, 868148.3.5063_1.peg, 868148.3.317_6.peg, WP_000626399.1, 868148.3.1343_2.peg, 868148.3.299_4.peg, BC72_RS08875, WP_000426437.1, 868148.3.1263.peg, 868148.3.4771.peg, 868148.3.4272_2.peg, 868148.3.4847_3.peg, 868148.3.318.peg